Propanoate metabolism in Megamonas funiformis YIT 11815
Subsystem of AGORA 1.03 Megamonas funiformis YIT 11815, a genome-scale metabolic model of Megamonas funiformis YIT 11815. It holds 9 reactions and 11 genes.

reaction | equation | compartment | EC | gene rule | PMID
2-Hydroxybutyrate:NAD+ Oxidoreductase | 2-Hydroxybutyrate + NAD+ <=> 2-Oxobutanoate + H+ + NADH | cytosol | 1.1.1.27 | g.27486.CDS.2340 or g.27486.CDS.2396 or g.27486.CDS.1321 | -
2-Oxobutanoate formate lyase | 2-Oxobutanoate + CoA => Formate + Propanoyl-CoA | cytosol | 2.3.1, 2.3.1.54 | g.27486.CDS.1424 or g.27486.CDS.1831 | -
Phosphate acetyltransferase | phosphate + Propanoyl-CoA => CoA + Propanoyl phosphate | cytosol | 2.3.1.222, 2.3.1.8 | - | -
Propionate kinase | ADP + Propanoyl phosphate <=> ATP + propionate | cytosol | 2.7.2.15 | - | -
S 2 Methyl 3 oxopropanoyl CoA pyruvate carboxyltransferase | (S)-methylmalonyl-CoA(5-) + pyruvate <=> Oxaloacetate + Propanoyl-CoA | cytosol | - | g.27486.CDS.2118 | -
Malonyl CoA pyruvate carboxytransferase | Malonyl-CoA + pyruvate <=> Acetyl-CoA + Oxaloacetate | cytosol | - | g.27486.CDS.2118 | -
Methylmalonyl-CoA mutase | Succinyl-CoA <=> (R)-methylmalonyl-CoA(5-) | cytosol | - | g.27486.CDS.1612 or g.27486.CDS.1522 or g.27486.CDS.1967 | -
methylmalonyl-CoA epimerase | (R)-methylmalonyl-CoA(5-) <=> (S)-methylmalonyl-CoA(5-) | cytosol | 5.1.99.1 | g.27486.CDS.2297 | -
3-Oxopropanoate:NADP+ oxidoreductase (decarboxylating, CoA-acetylating) | CoA + 3-oxopropanoate + NADP+ <=> H+ + Malonyl-CoA + NADPH | cytosol | - | g.27486.CDS.1053 | -